One subsystem of Path2Models BMID000000142335, a genome-scale metabolic model of Mycobacterium tuberculosis 7199-99: 14 reactions and 64 genes.
The model assigns no subsystems; reactions are grouped by the KEGG pathway of their KEGG reaction, so a group may be only a fragment of its pathway. Arrows are two-way because the pipeline did not curate directions.

1. (S)-3-Hydroxybutanoyl-CoA hydro-lyase, EC 4.2.1.-, 4.2.1.116, 4.2.1.17, 4.2.1.55
   H2O + crotonoyl-CoA(4-) <=> (S)-3-hydroxybutanoyl-CoA(4-)  (intracellular)
   Genes: MT7199_0226 or MT7199_0463 or MT7199_0648 or MT7199_0691 or MT7199_0693 or MT7199_0879 or MT7199_0924 or MT7199_0994 or MT7199_1095 or MT7199_1096 or MT7199_1170 or MT7199_1171 or MT7199_1503 or MT7199_1961 or MT7199_2517 or MT7199_2711 or MT7199_2863 or MT7199_3073 or MT7199_3421 or MT7199_3422 or MT7199_3576 or MT7199_3612 or MT7199_3843

2. (S)-3-Hydroxybutanoyl-CoA:NAD+ oxidoreductase, EC 1.1.1.157, 1.1.1.211, 1.1.1.35
   H(+) + NADH(2-) + acetoacetyl-CoA(4-) <=> (S)-3-hydroxybutanoyl-CoA(4-) + NAD(+)  (intracellular)
   Genes: MT7199_0879 or MT7199_0477 or MT7199_1738

3. (S)-3-Hydroxybutanoyl-CoA 3-epimerase, EC 5.1.2.3
   (R)-3-hydroxybutanoyl-CoA(4-) <=> (S)-3-hydroxybutanoyl-CoA(4-)  (intracellular)
   Genes: MT7199_0879

4. (S)-3-Hydroxybutanoyl-CoA:NADP+ oxidoreductase, EC 1.1.1.157, 1.1.1.35
   H(+) + acetoacetyl-CoA(4-) + NADPH <=> (S)-3-hydroxybutanoyl-CoA(4-) + NADP(+)  (intracellular)
   Genes: MT7199_0477 or MT7199_1738 or MT7199_0879

5. Succinate-semialdehyde:NADP+ oxidoreductase, EC 1.2.1.16, 1.2.1.79
   2 H(+) + succinate(2-) + NADPH <=> 4-oxobutanoate + H2O + NADP(+)  (intracellular)
   Genes: MT7199_0238 or MT7199_1754

6. Succinate-semialdehyde:NAD+ oxidoreductase, EC 1.2.1.16, 1.2.1.24
   2 H(+) + NADH(2-) + succinate(2-) <=> 4-oxobutanoate + H2O + NAD(+)  (intracellular)
   Genes: MT7199_0238 or MT7199_1754

7. butanal:NAD+ oxidoreductase (CoA-acylating), EC 1.2.1.10, 1.2.1.57
   H(+) + NADH(2-) + butanoyl-CoA <=> butanal + CoA + NAD(+)  (intracellular)
   Genes: MT7199_3597

8. succinyl-CoA:acetoacetate CoA-transferase, EC 2.8.3.5
   acetoacetate + succinyl-CoA(5-) <=> acetoacetyl-CoA(4-) + succinate(2-)  (intracellular)
   Genes: MT7199_2534 or MT7199_2535

9. Acetyl-CoA:acetyl-CoA C-acetyltransferase, EC 2.3.1.16, 2.3.1.9
   CoA + acetoacetyl-CoA(4-) <=> 2 acetyl-CoA(4-)  (intracellular)
   Genes: MT7199_0248 or MT7199_0878 or MT7199_0933 or MT7199_1099 or MT7199_1164 or MT7199_1355 or MT7199_1893 or MT7199_3584 or MT7199_3608 or MT7199_3618

10. Acetyl-CoA:formate C-acetyltransferase, EC 1.97.1.4, 2.3.1.54
   CoA + pyruvate <=> acetyl-CoA(4-) + formate  (intracellular)
   Genes: MT7199_0471 or MT7199_0815 or MT7199_0862 or MT7199_2273 or MT7199_2526 or MT7199_2527 or MT7199_2528 or MT7199_3345

11. pyruvate:ferredoxin 2-oxidoreductase (CoA-acetylating), EC 1.2.7.-, 1.2.7.1
   H(+) + CO(2) + reduced ferredoxin + acetyl-CoA(4-) <=> CoA + oxidized ferredoxin + pyruvate  (intracellular)
   Genes: MT7199_0471 or MT7199_0815 or MT7199_0862 or MT7199_2273 or MT7199_2526 or MT7199_2527 or MT7199_2528 or MT7199_3345

12. pyruvate:pyruvate acetaldehydetransferase (decarboxylating), EC 2.2.1.6, 4.1.3.18
   H(+) + 2 pyruvate <=> CO(2) + 2-acetyllactate  (intracellular)
   Genes: MT7199_1846 or MT7199_3039 or MT7199_3040 or MT7199_3533 or MT7199_3570

13. L-glutamate 1-carboxy-lyase (4-aminobutanoate-forming), EC 4.1.1.15, 4.1.1.19
   H(+) + L-glutamate <=> CO(2) + 4-aminobutanoate  (intracellular)
   Genes: MT7199_3481

14. Succinate:ubiquinone oxidoreductase, EC 1.3.5.1
   succinate(2-) + Ubiquinone <=> Ubiquinol + fumarate(2-)  (intracellular)
   Genes: MT7199_0252 or MT7199_0253 or MT7199_1588 or MT7199_1589 or MT7199_1590 or MT7199_1591 or MT7199_3359 or MT7199_3360 or MT7199_3361 or MT7199_3362

Subsystem: Butanoate metabolism